Histidine metabolism - Acidovorax carolinensis NA3
KEGG pathway acin00340
Organism: Acidovorax carolinensis NA3 (Prokaryotes > Bacteria > Betaproteobacteria > Acidovorax)
Projected from a reference pathway through KEGG orthologs, so not all of it need apply to this organism.
Class: Metabolism > Amino acid metabolism

Histidine biosynthesis, PRPP => histidine (module M00026, complete in this genome)
1. 5-Phospho-alpha-D-ribose 1-diphosphate <=> 1-(5-Phospho-D-ribosyl)-ATP. 1-(5-Phospho-D-ribosyl)-ATP + Diphosphate <=> ATP + 5-Phospho-alpha-D-ribose 1-diphosphate (R01071, EC 2.4.2.17). Catalysed by ATP phosphoribosyltransferase: CBP34_16060; ATP phosphoribosyltransferase regulatory subunit: CBP34_13290.
2. 1-(5-Phospho-D-ribosyl)-ATP => Phosphoribosyl-AMP. 1-(5-Phospho-D-ribosyl)-ATP + H2O <=> Phosphoribosyl-AMP + Diphosphate (R04035, EC 3.6.1.31). Catalysed by phosphoribosyl-ATP pyrophosphohydrolase: CBP34_15985.
3. Phosphoribosyl-AMP => 5-(5-Phospho-D-ribosylaminoformimino)-1-(5-phosphoribosyl)-imidazole-4-carboxamide. Phosphoribosyl-AMP + H2O <=> 5-(5-Phospho-D-ribosylaminoformimino)-1-(5-phosphoribosyl)-imidazole-4-carboxamide (R04037, EC 3.5.4.19). Catalysed by phosphoribosyl-AMP cyclohydrolase: hisI (CBP34_15990).
4. 5-(5-Phospho-D-ribosylaminoformimino)-1-(5-phosphoribosyl)-imidazole-4-carboxamide <=> N-(5'-Phospho-D-1'-ribulosylformimino)-5-amino-1-(5''-phospho-D-ribosyl)-4-imidazolecarboxamide (R04640, EC 5.3.1.16). Catalysed by phosphoribosylformimino-5-aminoimidazole carboxamide ribotide isomerase: CBP34_16035.
5. N-(5'-Phospho-D-1'-ribulosylformimino)-5-amino-1-(5''-phospho-D-ribosyl)-4-imidazolecarboxamide => D-erythro-1-(Imidazol-4-yl)glycerol 3-phosphate. N-(5'-Phospho-D-1'-ribulosylformimino)-5-amino-1-(5''-phospho-D-ribosyl)-4-imidazolecarboxamide + L-Glutamine <=> D-erythro-1-(Imidazol-4-yl)glycerol 3-phosphate + 1-(5'-Phosphoribosyl)-5-amino-4-imidazolecarboxamide + L-Glutamate (R04558, EC 4.3.2.10). Catalysed by imidazole glycerol-phosphate synthase subunit HisF: CBP34_15995; imidazole glycerol-phosphate synthase subunit HisH: CBP34_16040.
6. D-erythro-1-(Imidazol-4-yl)glycerol 3-phosphate => 3-(Imidazol-4-yl)-2-oxopropyl phosphate. D-erythro-1-(Imidazol-4-yl)glycerol 3-phosphate <=> 3-(Imidazol-4-yl)-2-oxopropyl phosphate + H2O (R03457, EC 4.2.1.19). Catalysed by imidazoleglycerol-phosphate dehydratase: CBP34_16045.
7. 3-(Imidazol-4-yl)-2-oxopropyl phosphate <=> L-Histidinol phosphate. L-Histidinol phosphate + 2-Oxoglutarate <=> 3-(Imidazol-4-yl)-2-oxopropyl phosphate + L-Glutamate (R03243, EC 2.6.1.9). Catalysed by histidinol-phosphate aminotransferase: CBP34_07650, CBP34_16050.
8. L-Histidinol phosphate => L-Histidinol. Reaction R03013. No gene is listed for this step.
9. L-Histidinol => L-Histidinal. L-Histidinol + NAD+ <=> L-Histidinal + NADH + H+ (R03012, EC 1.1.1.23). Catalysed by histidinol dehydrogenase: CBP34_16055.
10. L-Histidinal => L-Histidine. L-Histidinal + H2O + NAD+ <=> L-Histidine + NADH + H+ (R01163, EC 1.1.1.23). Catalysed by histidinol dehydrogenase: CBP34_16055.

Further reactions
  L-Histidine => Hercynine. L-Histidine + 3 S-Adenosyl-L-methionine + H+ <=> Hercynine + 3 S-Adenosyl-L-homocysteine (R01169, EC 2.1.1.44). Catalysed by L-histidine Nalpha-methyltransferase: CBP34_10860.
  Imidazole-4-acetaldehyde => Imidazole-4-acetate. Imidazole-4-acetaldehyde + NAD+ + H2O <=> Imidazole-4-acetate + NADH + H+ (R04065, EC 1.2.1.3). Catalysed by aldehyde dehydrogenase (NAD+): CBP34_12520.

Modules complete in this genome
  Histidine biosynthesis, PRPP => histidine (M00026)
